De Novo Triacylglycerol Biosynthesis TG(24:0/20:5(5Z,8Z,11Z,14Z,17Z)/20:5(5Z,8Z,11Z,14Z,17Z)) (SMP0134949)

Organism: Mus musculus
Category: Metabolite Pathway / Metabolic

Description
A triglyceride (TG, triacylglycerol, TAG, or triacylglyceride) is an ester derived from glycerol and three fatty acids. Triglycerides are the main constituents of body fat in humans and other animals, as well as vegetable fat. They are also present in the blood to enable the bidirectional transference of adipose fat and blood glucose from the liver, and are a major component of human skin oils. (Wikipedia) De novo biosynthesis of triglycerides is also known as the phosphatidic acid pathway, and it is mainly associated with the liver and adipose tissue. All membrane-localized enzymes are coloured dark green in the image. First, dihydroxyacetone phosphate (or glycerone phosphate) from glycolysis is used by the cytosolic enzyme glycerol-3-phosphate dehydrogenase [NAD(+)] to synthesize sn-glycerol 3-phosphate. Second, the mitochondrial outer membrane enzyme glycerol-3-phosphate acyltransferase esterifies an acyl-group to the sn-1 position of sn-glycerol 3-phosphate to form 1-acyl-sn-glycerol 3-phosphate (lysophosphatidic acid or LPA). The next three steps are localized to the endoplasmic reticulum membrane. The enzyme 1-acyl-sn-glycerol-3-phosphate acyltransferase converts LPA into phosphatidic acid (1,2-diacyl-sn-glycerol 3-phosphate) by esterifying an acyl-group to the sn-2 position of the glycerol backbone. Next, magnesium-dependent phosphatidate phosphatase catalyzes the conversion of phosphatidic acid into diacylglycerol. Last, the enzyme diacylglycerol O-acyltransferase synthesizes triacylglycerol from diacylglycerol and a fatty acyl-CoA.

Reactions among these elements
1. Dihydroxyacetone phosphate + NADH => Glycerol 3-phosphate + NAD; catalysed by Glycerol-3-phosphate dehydrogenase [NAD(+)], cytoplasmic (Gpd1)
2. Tetracosanoyl-CoA   + Glycerol 3-phosphate => Coenzyme A + LysoPA(24:0/0:0); catalysed by Glycerol-3-phosphate acyltransferase (Gpam)
3. LysoPA(24:0/0:0) + Eicosapentaenoyl-CoA => Coenzyme A + PA(24:0/20:5(5Z,8Z,11Z,14Z,17Z)); catalysed by 1-Acyl-sn-glycerol-3-phosphate acyltransferase
4. PA(24:0/20:5(5Z,8Z,11Z,14Z,17Z)) + Water => DG(24:0/20:5(5Z,8Z,11Z,14Z,17Z)/0:0) + Phosphate; catalysed by Phosphatidate phosphatase
5. DG(24:0/20:5(5Z,8Z,11Z,14Z,17Z)/0:0) + Eicosapentaenoyl-CoA => TG(24:0/20:5(5Z,8Z,11Z,14Z,17Z)/20:5(5Z,8Z,11Z,14Z,17Z)) + Coenzyme A; catalysed by Diacylglycerol O-acyltransferase

Proteins
Glycerol-3-phosphate dehydrogenase [NAD(+)], cytoplasmic (Gpd1, P13707); Glycerol-3-phosphate dehydrogenase [NAD(+)], cytoplasmic (Gpd1, Q5DTS5); Glycerol-3-phosphate acyltransferase; 1-acyl-sn-glycerol-3-phosphate acyltransferase

Genes in the diagram
Gpam, Agpat1, Lpin1, Dgat1

Metabolites
Coenzyme A; DG(24:0/20:5(5Z,8Z,11Z,14Z,17Z)/0:0); Dihydroxyacetone phosphate; Eicosapentaenoyl-CoA; Glycerol 3-phosphate; Hydrogen Ion; LysoPA(24:0/0:0); NAD; NADH; PA(24:0/20:5(5Z,8Z,11Z,14Z,17Z)); Phosphate; Tetracosanoyl-CoA  ; TG(24:0/20:5(5Z,8Z,11Z,14Z,17Z)/20:5(5Z,8Z,11Z,14Z,17Z)); Water

References
PMID 3027100, PMID 3755721, PMID 3015943, PMID 1721057, PMID 16682971, PMID 16141072, PMID 9299423, PMID 14656967, PMID 15367102, PMID 11792863, PMID 11138012, PMID 9789033